Path2Models BMID000000142249: Purine metabolism
Organism: Bacillus subtilis subsp. subtilis 6051-HGW
78 reactions and 66 genes.
The model assigns no subsystems; reactions are grouped by the KEGG pathway of their KEGG reaction, so a group may be only a fragment of its pathway. Arrows are two-way because the pipeline did not curate directions.

- pyruvate + ATP <=> H(+) + ADP + phosphoenolpyruvate in the intracellular. ATP:pyruvate 2-O-phosphotransferase (EC 2.7.1.40), encoded by BSU6051_29180 or BSU6051_22730 or BSU6051_18830 or BSU6051_35190.
- H(+) + pyruvate + GTP <=> H(+) + GDP(2-) + phosphoenolpyruvate in the intracellular. GTP:pyruvate 2-O-phosphotransferase (EC 2.7.1.40), encoded by BSU6051_29180 or BSU6051_22730.
- thioredoxin + GDP(2-) <=> thioredoxin disulfide + H2O + dGDP in the intracellular. 2'-Deoxyguanosine 5'-diphosphate:oxidized-thioredoxin 2'-oxidoreductase (EC 1.17.4.1), encoded by BSU6051_17380 or BSU6051_17390.
- dGDP + ADP <=> ATP + dGMP(2-) in the intracellular. ATP:dGMP phosphotransferase (EC 2.7.4.12, 2.7.4.8), encoded by BSU6051_15680.
- H(+) + dGMP(2-) + ADP <=> ATP + 2'-deoxyguanosine in the intracellular. ATP:deoxyguanosine 5'-phosphotransferase (EC 2.7.1.113, 2.7.1.74), encoded by BSU6051_00150 or BSU6051_00140.
- guanine + 2-deoxy-alpha-D-ribose 1-phosphate(2-) <=> 2'-deoxyguanosine + phosphate in the intracellular. Deoxyguanosine:orthophosphate ribosyltransferase (EC 2.4.2.1, 2.4.2.4), encoded by BSU6051_19630 or BSU6051_23490.
- H2O + dGMP(2-) <=> 2'-deoxyguanosine + phosphate in the intracellular. 2'-Deoxyguanosine 5'-monophosphate phosphohydrolase (EC 3.1.3.2, 3.1.3.31, 3.1.3.5, 3.1.3.6, 3.6.1.11), encoded by BSU6051_00140.
- H2O + dGTP(3-) <=> H(+) + diphosphate(3-) + dGMP(2-) in the intracellular. 2'-Deoxyguanosine 5'-triphosphate diphosphohydrolase (EC 3.5.4.25, 3.6.1.-, 3.6.1.19, 3.6.1.23, 3.6.1.55, 3.6.1.56), encoded by BSU6051_28360.
- H2O + L-glutamine zwitterion + 5-phosphoribosyl diphosphate <=> diphosphate(3-) + 5-phosphonato-D-ribosylaminium(1-) + L-glutamate in the intracellular. 5-phosphoribosylamine:diphosphate phospho-alpha-D-ribosyltransferase (glutamate-amidating) (EC 2.4.2.14), encoded by BSU6051_06490.
- H2O + 5'-xanthylate(2-) + ATP + L-glutamine zwitterion <=> 2 H(+) + diphosphate(3-) + GMP(3-) + AMP + L-glutamate in the intracellular. Xanthosine-5'-phosphate:L-glutamine amido-ligase (AMP-forming) (EC 6.3.4.1, 6.3.5.2), encoded by BSU6051_06360.
- H2O + ATP + L-glutamine zwitterion + N(2)-formyl-N(1)-(5-phospho-D-ribosyl)glycinamide(2-) <=> H(+) + 2-(Formamido)-N1-(5-prime-phosphoribosyl)acetamidine + ADP + L-glutamate + phosphate in the intracellular. 5'-Phosphoribosylformylglycinamide:L-glutamine amido-ligase (ADP-forming) (EC 6.3.5.3), encoded by BSU6051_06460 or BSU6051_06470 or BSU6051_06480.
- H(+) + ATP + 2-(Formamido)-N1-(5-prime-phosphoribosyl)acetamidine <=> H(+) + 5-amino-1-(5-phosphonato-D-ribosyl)imidazol-3-ium + ADP + phosphate in the intracellular. 2-(Formamido)-N1-(5-phosphoribosyl)acetamidine cyclo-ligase (ADP-forming) (EC 6.3.3.1), encoded by BSU6051_06500.
- 2 H(+) + 5-carboxylatoamino-1-(5-O-phosphonato-D-ribosyl)imidazole(3-) + ADP + phosphate <=> ATP + 5-amino-1-(5-phosphonato-D-ribosyl)imidazol-3-ium + bicarbonate in the intracellular. 5-amino-1-(5-phospho-D-ribosyl)imidazole:carbon-dioxide ligase (ADP-forming) (EC 6.3.4.18), encoded by BSU6051_06430.
- 2 H(+) + GMP(3-) + NADPH <=> IMP(2-) + NH4(+) + NADP(+) in the intracellular. inosine-5'-phosphate:NADP+ oxidoreductase (aminating) (EC 1.6.6.8, 1.7.1.7), encoded by BSU6051_32130.
- H(+) + IMP(2-) + L-aspartate(1-) + GTP <=> 2 H(+) + GDP(2-) + N(6)-(1,2-dicarboxylatoethyl)-AMP(4-) + phosphate in the intracellular. IMP:L-aspartate ligase (GDP-forming) (EC 6.3.4.4), encoded by BSU6051_40420.
- AMP + fumarate(2-) <=> N(6)-(1,2-dicarboxylatoethyl)-AMP(4-) in the intracellular. N6-(1,2-dicarboxyethyl)AMP AMP-lyase (fumarate-forming) (EC 4.3.2.2), encoded by BSU6051_06440.
- H(+) + GMP(3-) + ATP <=> GDP(2-) + ADP in the intracellular. ATP:GMP phosphotransferase (EC 2.7.4.8), encoded by BSU6051_15680.
- A 3'-phosphopolynucleotide + phosphate <=> GDP(2-) + A 3'-phosphopolynucleotide in the intracellular. polyribonucleotide:phosphate guanylyltransferase (EC 2.7.7.8), encoded by BSU6051_16690.
- A 3'-phosphopolynucleotide + phosphate <=> A 3'-phosphopolynucleotide + ADP in the intracellular. polyribonucleotide:phosphate adenylyltransferase (EC 2.7.7.8), encoded by BSU6051_16690.
- ATP + A 3'-phosphopolynucleotide <=> diphosphate(3-) + A 3'-phosphopolynucleotide in the intracellular. ATP:polynucleotide adenylyltransferase (EC 2.7.7.19, 2.7.7.48, 2.7.7.6), encoded by BSU6051_01070 or BSU6051_01080 or BSU6051_01430 or BSU6051_15690 or BSU6051_37160.
- A 3'-phosphopolynucleotide + GTP <=> diphosphate(3-) + A 3'-phosphopolynucleotide in the intracellular. GTP:RNA guanylyltransferase (DNA-directed) (EC 2.7.7.48, 2.7.7.6), encoded by BSU6051_01070 or BSU6051_01080 or BSU6051_01430 or BSU6051_15690 or BSU6051_37160.
- diphosphate(3-) + DNA <=> dATP + DNA in the intracellular. Deoxyadenosine 5'-triphosphate:DNA deoxynucleotidyltransferase (DNA-directed) (EC 2.7.7.7), encoded by BSU6051_00020 or BSU6051_00190 or BSU6051_00310 or BSU6051_16580 or BSU6051_20340 or BSU6051_25560 or BSU6051_29090 or BSU6051_29230.
- ATP + dADP <=> dATP + ADP in the intracellular. ATP:dADP phosphotransferase (EC 2.7.4.6), encoded by BSU6051_22730 or BSU6051_29180.
- pyruvate + dATP <=> H(+) + dADP + phosphoenolpyruvate in the intracellular. dATP:pyruvate 2-O-phosphotransferase (EC 2.7.1.40), encoded by BSU6051_29180 or BSU6051_22730.
- thioredoxin + ADP <=> thioredoxin disulfide + H2O + dADP in the intracellular. 2'-Deoxyadenosine 5'-diphosphate:oxidized-thioredoxin 2'-oxidoreductase (EC 1.17.4.1), encoded by BSU6051_17380 or BSU6051_17390.
- dADP + ADP <=> ATP + dAMP in the intracellular. ATP:dAMP phosphotransferase (EC 2.7.4.11, 2.7.4.3), encoded by BSU6051_01370.
- H(+) + dAMP + ADP <=> ATP + 2'-deoxyadenosine in the intracellular. ATP:deoxyadenosine 5'-phosphotransferase (EC 2.7.1.74, 2.7.1.76), encoded by BSU6051_00140.
- adenine + 2-deoxy-alpha-D-ribose 1-phosphate(2-) <=> 2'-deoxyadenosine + phosphate in the intracellular. Deoxyadenosine:orthophosphate ribosyltransferase (EC 2.4.2.1, 2.4.2.4), encoded by BSU6051_19630 or BSU6051_23490.
- H2O + dAMP <=> 2'-deoxyadenosine + phosphate in the intracellular. 2'-Deoxyadenosine 5'-monophosphate phosphohydrolase (EC 3.1.3.5), encoded by BSU6051_00140.
- pyruvate + dGTP(3-) <=> H(+) + dGDP + phosphoenolpyruvate in the intracellular. dGTP:pyruvate 2-O-phosphotransferase (EC 2.7.1.40), encoded by BSU6051_29180 or BSU6051_22730.
- H(+) + ATP + dGDP <=> dGTP(3-) + ADP in the intracellular. ATP:dGDP phosphotransferase (EC 2.7.4.6), encoded by BSU6051_22730 or BSU6051_29180.
- diphosphate(3-) + DNA <=> dGTP(3-) + DNA in the intracellular. Deoxyguanosine 5'-triphosphate:DNA deoxynucleotidyltransferase (DNA-directed) (EC 2.7.7.7), encoded by BSU6051_00020 or BSU6051_00190 or BSU6051_00310 or BSU6051_16580 or BSU6051_20340 or BSU6051_25560 or BSU6051_29090 or BSU6051_29230.
- adenine + 5-phosphoribosyl diphosphate <=> diphosphate(3-) + AMP in the intracellular. AMP:diphosphate phospho-D-ribosyltransferase (EC 2.4.2.7, 2.4.2.8), encoded by BSU6051_27610.
- 2 H(+) + diphosphate(3-) + GMP(3-) + AMP <=> NH4(+) + 5'-xanthylate(2-) + ATP in the intracellular. Xanthosine-5'-phosphate:ammonia ligase (AMP-forming) (EC 6.3.4.1, 6.3.5.2), encoded by BSU6051_06360.
- 2 H(+) + H2O + allantoate <=> CO(2) + NH4(+) + (S)-2-ureidoglycine in the intracellular. allantoate amidinohydrolase (decarboxylating) (EC 3.5.3.9), encoded by BSU6051_32530.
- 2 H(+) + urea + H2O <=> CO(2) + 2 NH4(+) in the intracellular. Urea amidohydrolase (EC 3.5.1.5), encoded by BSU6051_36640 or BSU6051_36650 or BSU6051_36660.
- H(+) + adenine + H2O <=> NH4(+) + hypoxanthine in the intracellular. Adenine aminohydrolase (EC 3.5.4.2), encoded by BSU6051_06560 or BSU6051_14520.
- hypoxanthine + 2-deoxy-alpha-D-ribose 1-phosphate(2-) <=> phosphate + 2'-deoxyinosine in the intracellular. Deoxyinosine:orthophosphate ribosyltransferase (EC 2.4.2.1, 2.4.2.4), encoded by BSU6051_19630 or BSU6051_23490.
- hypoxanthine + 5-phosphoribosyl diphosphate <=> diphosphate(3-) + IMP(2-) in the intracellular. IMP:diphosphate phospho-D-ribosyltransferase (EC 2.4.2.8), encoded by BSU6051_00680.
- H(+) + NADH(2-) + 5'-xanthylate(2-) <=> IMP(2-) + H2O + NAD(+) in the intracellular. IMP:NAD+ oxidoreductase (EC 1.1.1.205), encoded by BSU6051_00090.
- H2O + ITP(3-) <=> H(+) + diphosphate(3-) + IMP(2-) in the intracellular. Inosine 5'-triphosphate pyrophosphohydrolase (EC 3.6.1.-, 3.6.1.19, 3.6.1.8), encoded by BSU6051_28360.
- IMP(2-) + H2O <=> 5-formamido-1-(5-phospho-D-ribosyl)imidazole-4-carboxamide(2-) in the intracellular. IMP 1,2-hydrolase (decyclizing) (EC 2.1.2.3, 3.5.4.10), encoded by BSU6051_06520.
- 10-formyltetrahydrofolate(2-) + 5-amino-1-(5-phospho-D-ribosyl)imidazole-4-carboxamide(2-) <=> 5-formamido-1-(5-phospho-D-ribosyl)imidazole-4-carboxamide(2-) + (6S)-5,6,7,8-tetrahydrofolate in the intracellular. 10-Formyltetrahydrofolate:5'-phosphoribosyl-5-amino-4-imidazolecarboxamide formyltransferase (EC 2.1.2.3), encoded by BSU6051_06520 or BSU6051_02230 or BSU6051_06510.
- ATP + 5-amino-1-(5-phospho-D-ribosyl)imidazole-4-carboxamide(2-) + formate <=> 5-formamido-1-(5-phospho-D-ribosyl)imidazole-4-carboxamide(2-) + ADP + phosphate in the intracellular. 5-formaminoimidazole-4-carboxamide-1-beta-D-ribofuranosyl 5'-monophosphate synthetase (EC 6.3.4.-), encoded by BSU6051_06520.
- H(+) + N(2)-formyl-N(1)-(5-phospho-D-ribosyl)glycinamide(2-) + (6S)-5,6,7,8-tetrahydrofolate <=> 10-formyltetrahydrofolate(2-) + N(1)-(5-phospho-D-ribosyl)glycinamide(1-) in the intracellular. 10-Formyltetrahydrofolate:5'-phosphoribosylglycinamide formyltransferase (EC 2.1.2.2), encoded by BSU6051_02230 or BSU6051_06510 or BSU6051_06520.
- H(+) + N(1)-(5-phospho-D-ribosyl)glycinamide(1-) + ADP + phosphate <=> glycine + ATP + 5-phosphonato-D-ribosylaminium(1-) in the intracellular. 5-Phospho-D-ribosylamine:glycine ligase (ADP-forming) (EC 6.3.4.13), encoded by BSU6051_06530.
- hypoxanthine + D-ribose 5-phosphate <=> IMP(2-) + H2O in the intracellular. 5'-Inosinate phosphoribohydrolase (EC 3.2.2.12), encoded by BSU6051_00680.
- 9H-xanthine + 5-phosphoribosyl diphosphate <=> diphosphate(3-) + 5'-xanthylate(2-) in the intracellular. XMP:pyrophosphate phosphoribosyltransferase (EC 2.4.2.22, 2.4.2.8), encoded by BSU6051_00680 or BSU6051_22070.
- guanine + 5-phosphoribosyl diphosphate <=> diphosphate(3-) + GMP(3-) in the intracellular. GMP:diphosphate 5-phospho-alpha-D-ribosyltransferase (EC 2.4.2.22, 2.4.2.7, 2.4.2.8), encoded by BSU6051_00680 or BSU6051_22070 or BSU6051_27610.
- H2O + GTP <=> H(+) + diphosphate(3-) + GMP(3-) in the intracellular. GTP diphosphohydrolase (diphosphate-forming) (EC 3.5.4.25, 3.6.1.19, 3.6.1.55, 3.6.1.8, 3.6.1.9), encoded by BSU6051_28360.
- H(+) + ATP + sulfate <=> diphosphate(3-) + adenosine 5'-phosphosulfate in the intracellular. ATP:sulfate adenylyltransferase (EC 2.7.7.4), encoded by BSU6051_10920 or BSU6051_15590.
- H(+) + 3'-phosphoadenosine-5'-phosphosulfate + ADP <=> adenosine 5'-phosphosulfate + ATP in the intracellular. ATP:adenylylsulfate 3'-phosphotransferase (EC 2.7.1.25), encoded by BSU6051_10910 or BSU6051_15600.
- H(+) + diphosphate(3-) + 5'-xanthylate(2-) <=> XTP(3-) + H2O in the intracellular. XTP pyrophosphohydrolase (EC 3.6.1.-, 3.6.1.19), encoded by BSU6051_28360.
- dITP + H2O <=> H(+) + diphosphate(3-) + dIMP in the intracellular. 2'-Deoxyinosine-5'-triphosphate pyrophosphohydrolase (EC 3.6.1.-, 3.6.1.19), encoded by BSU6051_28360.
- 5-phosphoribosyl diphosphate + 5-amino-4-imidazolecarboxyamide <=> diphosphate(3-) + 5-amino-1-(5-phospho-D-ribosyl)imidazole-4-carboxamide(2-) in the intracellular. 1-(5'-Phosphoribosyl)-5-amino-4-imidazolecarboxamide:pyrophosphate phosphoribosyltransferase (EC 2.4.2.7), encoded by BSU6051_27610.
- (2S)-2-[5-amino-1-(5-O-phosphonato-beta-D-ribosyl)imidazole-4-carboxamido]succinate <=> 5-amino-1-(5-phospho-D-ribosyl)imidazole-4-carboxamide(2-) + fumarate(2-) in the intracellular. 1-(5'-Phosphoribosyl)-5-amino-4-(N-succinocarboxamide)-imidazole AMP-lyase (EC 4.3.2.2), encoded by BSU6051_06440.
- hypoxanthine + alpha-D-ribose 1-phosphate(2-) <=> inosine + phosphate in the intracellular. inosine:phosphate alpha-D-ribosyltransferase (EC 2.4.2.1, 2.4.2.15, 2.4.2.44), encoded by BSU6051_19630 or BSU6051_23490.
- H(+) + GTP + ADP <=> ATP + GDP(2-) in the intracellular. ATP:GDP phosphotransferase (EC 2.7.4.6, 2.7.4.8), encoded by BSU6051_22730 or BSU6051_29180.
- H(+) + AMP + 5-phosphoribosyl diphosphate <=> ATP + D-ribose 5-phosphate in the intracellular. ATP:D-ribose-5-phosphate diphosphotransferase (EC 2.7.6.1), encoded by BSU6051_00510.
- alpha-D-ribose 1-phosphate(2-) <=> D-ribose 5-phosphate in the intracellular. D-Ribose 1,5-phosphomutase (EC 5.4.2.2, 5.4.2.7), encoded by BSU6051_23500 or BSU6051_09310.
- H2O + ADP-D-ribose <=> 2 H(+) + AMP + D-ribose 5-phosphate in the intracellular. ADP-ribose ribophosphohydrolase (EC 3.6.1.-, 3.6.1.13, 3.6.1.21, 3.6.1.53), encoded by BSU6051_23610.
- H(+) + (2S)-2-[5-amino-1-(5-O-phosphonato-beta-D-ribosyl)imidazole-4-carboxamido]succinate + ADP + phosphate <=> ATP + L-aspartate(1-) + 5-amino-1-(5-phosphonato-D-ribosyl)imidazole-4-carboxylate in the intracellular. 1-(5-Phosphoribosyl)-5-amino-4-carboxyimidazole:L-aspartate ligase (ADP-forming) (EC 6.3.2.6), encoded by BSU6051_06450.
- 5-amino-1-(5-phosphonato-D-ribosyl)imidazole-4-carboxylate <=> 5-carboxylatoamino-1-(5-O-phosphonato-D-ribosyl)imidazole(3-) in the intracellular. 5-carboxyamino-1-(5-phospho-D-ribosyl)imidazole carboxymutase (EC 5.4.99.18), encoded by BSU6051_06420.
- ATP + ADP <=> ATP + ADP in the intracellular. ATP:ADP phosphatransferase (EC 2.4.2.12, 2.7.4.6, 3.6.4.10), encoded by BSU6051_22730 or BSU6051_29180.
- AMP + ATP <=> 2 ADP in the intracellular. ATP:AMP phosphotransferase (EC 2.7.4.3), encoded by BSU6051_01370.
- H(+) + ATP + IDP <=> ITP(3-) + ADP in the intracellular. ATP:IDP phosphotransferase (EC 2.7.4.6), encoded by BSU6051_22730.
- H2O + Allantoin <=> H(+) + allantoate in the intracellular. Allantoin amidohydrolase (EC 3.5.2.5), encoded by BSU6051_32410.
- H(+) + 5-hydroxy-2-oxo-4-ureido-2,5-dihydro-1H-imidazole-5-carboxylate <=> 5-hydroxyisouric acid + H2O in the intracellular. 5-hydroxyisourate amidohydrolase (EC 3.5.2.17), encoded by BSU6051_32460.
- H(+) + AMP + guanosine 3'-diphosphate 5'-triphosphate <=> ATP + GTP in the intracellular. ATP:GTP 3'-diphosphotransferase (EC 2.7.6.5), encoded by BSU6051_11600 or BSU6051_27600.
- H2O + 2',3'-cyclic GMP <=> H(+) + 3'-GMP in the intracellular. 2',3'-Cyclic GMP 3'-nucleotidohydrolase (EC 3.1.4.16), encoded by BSU6051_07840.
- H2O + 2',3'-cyclic AMP <=> H(+) + 3'-AMP in the intracellular. 2',3'-Cyclic AMP 3'-nucleotidohydrolase (EC 3.1.4.16), encoded by BSU6051_07840.
- dIDP + ATP <=> dITP + ADP in the intracellular. ATP:dIDP phosphotransferase (EC 2.7.4.6), encoded by BSU6051_22730.
- H(+) + AMP + ADP <=> adenosine + ATP in the intracellular. ATP:adenosine 5'-phosphotransferase (EC 2.7.1.20, 2.7.1.74), encoded by BSU6051_00140.
- adenosine + phosphate <=> adenine + alpha-D-ribose 1-phosphate(2-) in the intracellular. Adenosine:phosphate alpha-D-ribosyltransferase (EC 2.4.2.1, 2.4.2.28), encoded by BSU6051_19630 or BSU6051_23490.
- H2O + adenosine <=> adenine + beta-D-ribose in the intracellular. Adenosine ribohydrolase (EC 3.2.2.1, 3.2.2.7, 3.2.2.8), encoded by BSU6051_19630 or BSU6051_23490.
- 9H-xanthine + alpha-D-ribose 1-phosphate(2-) <=> xanthosine + phosphate in the intracellular. Xanthosine:orthophosphate ribosyltransferase (EC 2.4.2.-, 2.4.2.1), encoded by BSU6051_19630 or BSU6051_23490.
- guanine + alpha-D-ribose 1-phosphate(2-) <=> guanosine + phosphate in the intracellular. guanosine:phosphate alpha-D-ribosyltransferase (EC 2.4.2.1, 2.4.2.15), encoded by BSU6051_19630 or BSU6051_23490.
- adenosine + phosphate <=> AMP + H2O in the intracellular. Adenosine 5'-monophosphate phosphohydrolase (EC 3.1.3.1, 3.1.3.2, 3.1.3.31, 3.1.3.5, 3.1.3.6, 3.6.1.11, 3.6.1.5, 3.6.1.9), encoded by BSU6051_00140.